Fatty acid elongation in Shewanella baltica
Subsystem of Shewanella_baltica_S30_bc25__testmultiplegenomes_RAST_fbamodel_SEED_model (TheMEMOLab/SalmonMicrobialGenomeAtlas_SMGA), a genome-scale metabolic model of Shewanella baltica. It holds 14 reactions and 9 genes.
The model file names no subsystems; reactions are grouped by the subsystem or pathway that their identifiers have in BiGG, VMH, KEGG or MetaCyc, so a group may be only a fragment of its pathway.

- (S)-3-Hydroxyhexadecanoyl-CoA ⇌ H2O + (2E)-Hexadecenoyl-CoA in the cytosol_0. (S)-3-Hydroxyhexadecanoyl-CoA hydro-lyase (EC 4.2.1.17, 4.2.1.74), encoded by (Shewanella_baltica_S30_bc25__testmultiplegenomes.RAST.CDS.563 or Shewanella_baltica_S30_bc25__testmultiplegenomes.RAST.CDS.1592 or Shewanella_baltica_S30_bc25__testmultiplegenomes.RAST.CDS.18 or Shewanella_baltica_S30_bc25__testmultiplegenomes.RAST.CDS.3821) or Shewanella_baltica_S30_bc25__testmultiplegenomes.RAST.CDS.3020.
- NAD + (S)-Hydroxyhexanoyl-CoA ⇌ NADH + H+ + 3-Oxohexanoyl-CoA in the cytosol_0. (S)-Hydroxyhexanoyl-CoA:NAD+ oxidoreductase (EC 1.1.1.211, 1.1.1.35), encoded by Shewanella_baltica_S30_bc25__testmultiplegenomes.RAST.CDS.1592 or Shewanella_baltica_S30_bc25__testmultiplegenomes.RAST.CDS.18.
- Acetyl-CoA + Butyryl-CoA ⇌ CoA + 3-Oxohexanoyl-CoA in the cytosol_0. butanoyl CoA acetyl CoA C butanoyltransferase (EC 2.3.1.16, 2.3.1.9), encoded by (Shewanella_baltica_S30_bc25__testmultiplegenomes.RAST.CDS.1591 or Shewanella_baltica_S30_bc25__testmultiplegenomes.RAST.CDS.17) or Shewanella_baltica_S30_bc25__testmultiplegenomes.RAST.CDS.3023.
- (S)-Hydroxyhexanoyl-CoA ⇌ H2O + (2E)-Hexenoyl-CoA in the cytosol_0. (S)-Hydroxyhexanoyl-CoA hydro-lyase (EC 4.2.1.-, 4.2.1.17, 4.2.1.74), encoded by Shewanella_baltica_S30_bc25__testmultiplegenomes.RAST.CDS.3020 or (Shewanella_baltica_S30_bc25__testmultiplegenomes.RAST.CDS.1592 or Shewanella_baltica_S30_bc25__testmultiplegenomes.RAST.CDS.563 or Shewanella_baltica_S30_bc25__testmultiplegenomes.RAST.CDS.3821 or Shewanella_baltica_S30_bc25__testmultiplegenomes.RAST.CDS.18).
- Acetyl-CoA + Hexanoyl-CoA ⇌ CoA + 3-Oxooctanoyl-CoA in the cytosol_0. Hexanoyl-CoA:acetyl-CoA C-acyltransferase (EC 2.3.1.16), encoded by (Shewanella_baltica_S30_bc25__testmultiplegenomes.RAST.CDS.17 or Shewanella_baltica_S30_bc25__testmultiplegenomes.RAST.CDS.1591) or Shewanella_baltica_S30_bc25__testmultiplegenomes.RAST.CDS.3023.
- (S)-Hydroxydecanoyl-CoA ⇌ H2O + (2E)-Decenoyl-CoA in the cytosol_0. (S)-Hydroxydecanoyl-CoA hydro-lyase (EC 4.2.1.17, 4.2.1.74), encoded by (Shewanella_baltica_S30_bc25__testmultiplegenomes.RAST.CDS.1592 or Shewanella_baltica_S30_bc25__testmultiplegenomes.RAST.CDS.563 or Shewanella_baltica_S30_bc25__testmultiplegenomes.RAST.CDS.3821 or Shewanella_baltica_S30_bc25__testmultiplegenomes.RAST.CDS.18) or Shewanella_baltica_S30_bc25__testmultiplegenomes.RAST.CDS.3020.
- (S)-3-Hydroxydodecanoyl-CoA ⇌ H2O + (2E)-Dodecenoyl-CoA in the cytosol_0. (S)-3-Hydroxydodecanoyl-CoA hydro-lyase (EC 4.2.1.17, 4.2.1.74), encoded by (Shewanella_baltica_S30_bc25__testmultiplegenomes.RAST.CDS.18 or Shewanella_baltica_S30_bc25__testmultiplegenomes.RAST.CDS.3821 or Shewanella_baltica_S30_bc25__testmultiplegenomes.RAST.CDS.1592 or Shewanella_baltica_S30_bc25__testmultiplegenomes.RAST.CDS.563) or Shewanella_baltica_S30_bc25__testmultiplegenomes.RAST.CDS.3020.
- Acetyl-CoA + Octanoyl-CoA ⇌ CoA + 3-Oxodecanoyl-CoA in the cytosol_0. Octanoyl-CoA:acetyl-CoA C-acyltransferase (EC 2.3.1.16), encoded by (Shewanella_baltica_S30_bc25__testmultiplegenomes.RAST.CDS.17 or Shewanella_baltica_S30_bc25__testmultiplegenomes.RAST.CDS.1591) or (Shewanella_baltica_S30_bc25__testmultiplegenomes.RAST.CDS.1591 or Shewanella_baltica_S30_bc25__testmultiplegenomes.RAST.CDS.17) or Shewanella_baltica_S30_bc25__testmultiplegenomes.RAST.CDS.3023.
- Acetyl-CoA + Myristoyl-CoA ⇌ CoA + 3-Oxopalmitoyl-CoA in the cytosol_0. myristoyl-CoA:acetylCoA C-myristoyltransferase (EC 2.3.1.155, 2.3.1.16), encoded by (Shewanella_baltica_S30_bc25__testmultiplegenomes.RAST.CDS.1591 or Shewanella_baltica_S30_bc25__testmultiplegenomes.RAST.CDS.17) or Shewanella_baltica_S30_bc25__testmultiplegenomes.RAST.CDS.3023.
- (S)-Hydroxyoctanoyl-CoA ⇌ H2O + (2E)-Octenoyl-CoA in the cytosol_0. (S)-Hydroxyoctanoyl-CoA hydro-lyase (EC 4.2.1.17, 4.2.1.74), encoded by (Shewanella_baltica_S30_bc25__testmultiplegenomes.RAST.CDS.18 or Shewanella_baltica_S30_bc25__testmultiplegenomes.RAST.CDS.3821 or Shewanella_baltica_S30_bc25__testmultiplegenomes.RAST.CDS.563 or Shewanella_baltica_S30_bc25__testmultiplegenomes.RAST.CDS.1592) or Shewanella_baltica_S30_bc25__testmultiplegenomes.RAST.CDS.3020.
- Acetyl-CoA + Decanoyl-CoA ⇌ CoA + 3-Oxododecanoyl-CoA in the cytosol_0. Decanoyl-CoA:acetyl-CoA C-acyltransferase (EC 2.3.1.16), encoded by (Shewanella_baltica_S30_bc25__testmultiplegenomes.RAST.CDS.17 or Shewanella_baltica_S30_bc25__testmultiplegenomes.RAST.CDS.1591) or (Shewanella_baltica_S30_bc25__testmultiplegenomes.RAST.CDS.17 or Shewanella_baltica_S30_bc25__testmultiplegenomes.RAST.CDS.1591) or Shewanella_baltica_S30_bc25__testmultiplegenomes.RAST.CDS.3023.
- H2O + Palmitoyl-CoA → CoA + H+ + Palmitate in the cytosol_0. Palmitoyl-CoA hydrolase (EC 3.1.2.2, 3.1.2.22), encoded by Shewanella_baltica_S30_bc25__testmultiplegenomes.RAST.CDS.1531.
- (S)-3-Hydroxytetradecanoyl-CoA ⇌ H2O + (2E)-Tetradecenoyl-CoA in the cytosol_0. (S)-3-Hydroxytetradecanoyl-CoA hydro-lyase (EC 4.2.1.17, 4.2.1.74), encoded by (Shewanella_baltica_S30_bc25__testmultiplegenomes.RAST.CDS.3821 or Shewanella_baltica_S30_bc25__testmultiplegenomes.RAST.CDS.18 or Shewanella_baltica_S30_bc25__testmultiplegenomes.RAST.CDS.563 or Shewanella_baltica_S30_bc25__testmultiplegenomes.RAST.CDS.1592) or Shewanella_baltica_S30_bc25__testmultiplegenomes.RAST.CDS.3020.
- Acetyl-CoA + Lauroyl-CoA ⇌ CoA + 3-Oxotetradecanoyl-CoA in the cytosol_0. Lauroyl-CoA:acetyl-CoA C-acyltransferase (EC 2.3.1.16), encoded by (Shewanella_baltica_S30_bc25__testmultiplegenomes.RAST.CDS.17 or Shewanella_baltica_S30_bc25__testmultiplegenomes.RAST.CDS.1591) or (Shewanella_baltica_S30_bc25__testmultiplegenomes.RAST.CDS.17 or Shewanella_baltica_S30_bc25__testmultiplegenomes.RAST.CDS.1591) or Shewanella_baltica_S30_bc25__testmultiplegenomes.RAST.CDS.3023.